Pathway: DNA replication - Cutibacterium acnes HL096PA1
KEGG pathway pach03030
Organism: Cutibacterium acnes HL096PA1 (Prokaryotes > Bacteria > Actinomycetota > Cutibacterium)
Projected from a reference pathway through KEGG orthologs, so not all of it need apply to this organism.
Class: Genetic Information Processing > Replication and repair

Genes
- PAGK_1656: putative DNA polymerase III epsilon subunit [K02342; EC 2.7.7.7]
- PAGK_1003: DNA polymerase III subunit alpha [K02337; EC 2.7.7.7]
- PAGK_0234: DNA polymerase III subunits gamma and tau [K02343; EC 2.7.7.7]
- PAGK_0274: DNA polymerase III subunit delta' [K02341; EC 2.7.7.7]
- PAGK_1253: DNA polymerase III, delta subunit [K02340; EC 2.7.7.7]
- PAGK_0002: DNA polymerase III subunit beta [K02338; EC 2.7.7.7]
- PAGK_2148: replicative DNA helicase [K02314; EC 5.6.2.3]
- PAGK_1197: DNA primase [K02316; EC 2.7.7.101]
- PAGK_0582: single-strand binding protein [K03111]
- PAGK_2133: single-strand DNA-binding protein [K03111]
- PAGK_1658: ribonuclease H [K03469; EC 3.1.26.4]
- PAGK_0750: ribonuclease HII [K03470; EC 3.1.26.4]
- PAGK_1355: DNA polymerase I [K02335; EC 2.7.7.7]
- PAGK_0593: NAD-dependent DNA ligase LigA [K01972; EC 6.5.1.2]
